AGORA2 Streptococcus pneumoniae GA58771: Lysine metabolism
Organism: Streptococcus pneumoniae GA58771
8 reactions and 7 genes.

reaction | equation | compartment | EC | gene rule | PMID
4-hydroxy-tetrahydrodipicolinate synthase | L-Aspartate 4-semialdehyde + Pyruvate ⇌ 4-hydroxy-tetrahydrodipicolinate + Water + proton | cytosol | - | 1105121.3.1754.peg | -
4-hydroxy-tetrahydrodipicolinate reductase | 4-hydroxy-tetrahydrodipicolinate + proton + Nicotinamide adenine dinucleotide - reduced ⇌ Water + Nicotinamide adenine dinucleotide + 2,3,4,5-Tetrahydrodipicolinate | cytosol | - | 1105121.3.1336.peg | -
L,L-diaminopimelate aminotransferase (irreversible) | L-glutamate + Water + proton + 2,3,4,5-Tetrahydrodipicolinate → LL-2,6-Diaminoheptanedioate + 2-Oxoglutarate | cytosol | - | 1105121.3.2021.peg | -
Acetyl-L,L-diaminopimelate aminotransferase | 2-Oxoglutarate + N6-Acetyl-LL-2,6-diaminoheptanedioate ⇌ N Acetyl L 2 amino 6 oxopimelate + L-glutamate | cytosol | 2.6.1.- | 1105121.3.2020.peg | -
2,3,4,5-Tetrahydrodipicolinate conversion to L-2-Amino-6-oxopimelate (spontaneous) | Water + proton + 2,3,4,5-Tetrahydrodipicolinate → L-2-Amino-6-oxopimelate | cytosol | - | - | -
N-acetyl-L,L-diaminopimelate deacetylase irreversible | Water + N6-Acetyl-LL-2,6-diaminoheptanedioate → LL-2,6-Diaminoheptanedioate + Acetate | cytosol | - | CN44_RS12885 | -
diaminopimelate decarboxylase | meso-2,6-Diaminoheptanedioate + proton → Carbon dioxide + L-lysine | cytosol | 4.1.1.20 | CN44_RS12205 | -
lysine decarboxylase | proton + L-lysine → 1,5-Diaminopentane + Carbon dioxide | cytosol | 4.1.1.18 | CN44_RS08505 | -

Genes: 1105121.3.2021.peg, 1105121.3.1336.peg, 1105121.3.1754.peg, 1105121.3.2020.peg, CN44_RS12885, CN44_RS12205, CN44_RS08505